One subsystem of Path2Models BMID000000141214, a genome-scale metabolic model of Amoebophilus asiaticus (strain 5a2): 7 reactions and 7 genes.
The model assigns no subsystems; reactions are grouped by the KEGG pathway of their KEGG reaction, so a group may be only a fragment of its pathway. Arrows are two-way because the pipeline did not curate directions.

reaction | equation | compartment | EC | gene rule | PMID
CDP-diacylglycerol:L-serine 3-phosphatidyltransferase | H(+) + CMP + 3-sn-phosphatidyl-L-serine <=> a CDP-diacylglycerol + L-serine | intracellular | 2.7.8.8 | Aasi_0091 or MetaCyc_GKEN_98_MONOMER | -
CDP-diacylglycerol:myo-inositol 3-phosphatidyltransferase | H(+) + CMP + a 1-phosphatidyl-1D-myo-inositol <=> myo-inositol + a CDP-diacylglycerol | intracellular | 2.7.8.11 | Aasi_1236 | -
L-1-phosphatidylethanolamine:L-serine phosphatidyltransferase | ethanolamine + 3-sn-phosphatidyl-L-serine <=> sn-glycero-3-phosphoethanolamine zwitterion + L-serine | intracellular | 2.7.8.29 | Aasi_0794 | -
Phsophatidyl-L-serine carboxy-lyase | H(+) + 3-sn-phosphatidyl-L-serine <=> CO(2) + sn-glycero-3-phosphoethanolamine zwitterion | intracellular | 4.1.1.65 | Aasi_0794 or MetaCyc_GKEN_872_MONOMER | -
acyl-CoA:sn-glycerol-3-phosphate 1-O-acyltransferase | CoA + 1-acyl-sn-glycerol 3-phosphate <=> acyl-CoA + sn-glycerol 3-phosphate(2-) | intracellular | 2.3.1.15 | Aasi_0283 | -
sn-Glycerol-3-phosphate:NAD+ 2-oxidoreductase | H(+) + NADH(2-) + glycerone phosphate <=> sn-glycerol 3-phosphate(2-) + NAD(+) | intracellular | 1.1.1.261, 1.1.1.8, 1.1.1.94 | Aasi_0284 | -
sn-Glycerol-3-phosphate:NADP+ 2-oxidoreductase | H(+) + NADPH + glycerone phosphate <=> NADP(+) + sn-glycerol 3-phosphate(2-) | intracellular | 1.1.1.261, 1.1.1.94 | Aasi_0284 | -

Subsystem: Glycerophospholipid metabolism